Ascorbate and aldarate metabolism in Bacillus cereus F65185
Subsystem of AGORA2 Bacillus cereus F65185, a genome-scale metabolic model of Bacillus cereus F65185, version 2.01. It holds 5 reactions and 9 genes.

reaction | equation | compartment | EC | gene rule | PMID
GALCTD: galactarate dehydratase | D-Galactarate => 5-Dehydro-4-deoxy-D-glucarate + H2O | cytosol | 4.2.1.42 | WP_000689416.1 or BCERE0025_RS06220 or BCERE0025_RS11750 or BCERE0025_RS02260 or WP_001024163.1 | -
D4DGCDi: 5-Dehydro-4-deoxy-D-glucarate hydro-lyase (decarboxylating), irreversible | 5-Dehydro-4-deoxy-D-glucarate + H+ => 2,5-Dioxopentanoate + CO2 + H2O | cytosol | - | WP_000168658.1 or WP_000934338.1 | -
GULLACO: L-gulono-1,4-lactone oxidase (EC 1.1.3.8) | L-ascorbate + H+ <=> L-xylo-Hexulonolactone | cytosol | 1.1.3.8 | BCERE0025_RS03180 | -
GULLACOX: L-gulono-1,4-lactone oxidase (EC 1.1.3.8) | L-gulono-1,4-lactone + O2 => Hydrogen peroxide + L-xylo-Hexulonolactone | cytosol | 1.1.3.8 | BCERE0025_RS03180 | -
LGCN14LACH: L-Gulono-1,4-lactone lactonohydrolase | L-gulono-1,4-lactone + H2O <=> L-gulonate + H+ | cytosol | - | WP_001254073.1 | -